BiGGr 562_20517: Biomass and maintenance functions
Organism: Escherichia coli (genome 562.20517)
4 reactions and 2 genes.

- ATP(4-) + H2O → ADP(3-) + hydron + phosphate in the cytosol. ATP maintenance requirement (EC 3.6.1.15, 3.6.1.3, 3.6.1.5), no gene assigned.
- ATP(4-) + H2O → ADP(3-) + hydron + phosphate in the cytosol. ATP maintenance requirement, encoded by EMLEAOCG_02872 or EMLEAOCG_03753.
- 0.000223 (6R)-10-formyltetrahydrofolate(2-) [cytosol] + 2.6e-05 di-mu-sulfido-diiron(2+) [cytosol] + 0.000223 3-(all-trans-octaprenyl)benzene-1,2-diol [cytosol] + 0.00026 tetra-mu3-sulfido-tetrairon(2+) [cytosol] + 0.000223 FAD [cytosol] + 0.013894 Two disacharide linked murein units, pentapeptide crosslinked tetrapeptide (A2pm->D-ala) (middle of chain) [periplasm] + 0.075214 Phosphatidylethanolamine (dihexadec-9enoyl, n-C16:1) [periplasm] + 0.513689 L-alanine [cytosol] + 0.000223 (S)-S-adenosyl-L-methionine [cytosol] + 0.295792 L-argininium(1+) [cytosol] + 0.241055 L-asparagine [cytosol] + 0.241055 L-aspartate(1-) [cytosol] + 75.5522 ATP(4-) [cytosol] + 2e-06 biotinate [cytosol] + 0.005205 calcium(2+) [cytosol] + 0.005205 chloride [cytosol] + 0.000576 coenzyme A(4-) [cytosol] + 2.5e-05 cobalt(2+) [cytosol] + 0.133508 CTP(4-) [cytosol] + 0.000709 copper(2+) [cytosol] + 0.09158 L-cysteine zwitterion [cytosol] + 0.026166 dATP(4-) [cytosol] + 0.027017 dCTP(4-) [cytosol] + 0.027017 dGTP(4-) [cytosol] + 0.026166 dTTP(4-) [cytosol] + 0.006715 iron(2+) [cytosol] + 0.007808 iron(3+) [cytosol] + 0.26316 L-glutamine [cytosol] + 0.26316 L-glutamate(1-) [cytosol] + 0.612638 glycine [cytosol] + 0.215096 GTP(4-) [cytosol] + 70.0288 H2O [cytosol] + 0.094738 L-histidine zwitterion [cytosol] + 0.290529 L-isoleucine zwitterion [cytosol] + 0.195193 potassium(1+) [cytosol] + 0.019456 (KDO)2-lipid IVA(6-) [extracellular space] + 0.450531 L-leucine zwitterion [cytosol] + 0.343161 L-lysinium(1+) [cytosol] + 0.153686 L-methionine [cytosol] + 0.008675 magnesium(2+) [cytosol] + 0.000223 (6R)-5,10-methylenetetrahydrofolate(2-) [cytosol] + 0.000691 manganese(2+) [cytosol] + 7e-06 molybdate [cytosol] + 0.001831 NAD(1-) [cytosol] + 0.000447 NADP(3-) [cytosol] + 0.013013 ammonium [cytosol] + 0.000323 nickel(2+) [cytosol] + 0.063814 1,2-dihexadecanoyl-sn-glycero-3-phosphoethanolamine zwitterion [periplasm] + 0.185265 L-phenylalanine zwitterion [cytosol] + 0.000223 ferroheme b(2-) [cytosol] + 0.221055 L-proline [cytosol] + 0.000223 pyridoxal 5'-phosphate(2-) [cytosol] + 0.000223 riboflavin [cytosol] + 0.215792 L-serine [cytosol] + 0.000223 siroheme(8-) [cytosol] + 0.004338 sulfate [cytosol] + 9.8e-05 succinyl-CoA(5-) [cytosol] + 0.000223 (6S)-5,6,7,8-tetrahydrofolate(2-) [cytosol] + 0.000223 thiamine(1+) diphosphate(3-) [cytosol] + 0.253687 L-threonine zwitterion [cytosol] + 0.056843 L-tryptophan zwitterion [cytosol] + 0.137896 L-tyrosine [cytosol] + 5.5e-05 ditrans,polycis-undecaprenyl diphosphate(3-) [cytosol] + 0.144104 UTP(4-) [cytosol] + 0.423162 L-valine zwitterion [cytosol] + 0.000341 zinc(2+) [cytosol] → 75.3772 ADP(3-) [cytosol] + 75.3772 hydron [cytosol] + 75.3732 phosphate [cytosol] + 0.773903 diphosphate(3-) [cytosol]. Biomass reaction, no gene assigned.
- 0.000223 (6R)-10-formyltetrahydrofolate(2-) [cytosol] + 0.000223 2-demethylmenaquinol-8 [cytosol] + 2.5e-05 di-mu-sulfido-diiron(2+) [cytosol] + 0.000248 tetra-mu3-sulfido-tetrairon(2+) [cytosol] + 0.000223 5-Methyltetrahydrofolate [cytosol] + 0.002944 Cardiolipin (tetrahexadecanoyl, n-C16:0) [periplasm] + 0.00229 Cardiolipin (tetrahexadec-9-enoyl, n-C16:1) [periplasm] + 0.00118 Cardiolipin (tetraoctadec-11-enoyl, n-C18:1) [periplasm] + 0.008151 Core oligosaccharide lipid A [extracellular space] + 0.000223 FAD [cytosol] + 0.154187 Glycogen [cytosol] + 3e-06 Lipoate (protein bound) [cytosol] + 7e-06 Molybdopterin cytosine dinucleotide [cytosol] + 7e-06 Molybdopterin guanine dinucleotide [cytosol] + 0.001345 Two linked disacharide tripeptide murein units (uncrosslinked, middle of chain) [periplasm] + 0.000605 Two disacharide linked murein units, tripeptide crosslinked tetrapeptide (A2pm->D-ala) (middle of chain) [periplasm] + 0.005381 Two linked disacharide tetrapeptide murein units (uncrosslinked, middle of chain) [periplasm] + 0.005448 Two disacharide linked murein units, tetrapeptide corsslinked tetrapeptide (A2pm->D-ala) (middle of chain) [periplasm] + 0.000673 Three disacharide linked murein units (tetrapeptide crosslinked tetrapeptide (A2pm->D-ala) & tetrapeptide corsslinked tetrapeptide (A2pm->D-ala)) (middle of chain) [periplasm] + 0.03435 Phosphatidylethanolamine (dihexadec-9enoyl, n-C16:1) [periplasm] + 0.017704 Phosphatidylethanolamine (dioctadec-11-enoyl, n-C18:1) [periplasm] + 0.010599 Phosphatidylglycerol (dihexadecanoyl, n-C16:0) [periplasm] + 0.008244 Phosphatidylglycerol (dihexadec-9-enoyl, n-C16:1) [periplasm] + 0.004249 Phosphatidylglycerol (dioctadec-11-enoyl, n-C18:1) [periplasm] + 0.000279 acetyl-CoA(4-) [cytosol] + 0.000223 cobamamide [cytosol] + 0.499149 L-alanine [cytosol] + 0.000223 (S)-S-adenosyl-L-methionine [cytosol] + 0.28742 L-argininium(1+) [cytosol] + 0.234232 L-asparagine [cytosol] + 0.234232 L-aspartate(1-) [cytosol] + 75.5522 ATP(4-) [cytosol] + 2e-06 biotinate [cytosol] + 0.004952 calcium(2+) [cytosol] + 0.000223 chorismate(2-) [cytosol] + 0.004952 chloride [cytosol] + 0.000168 coenzyme A(4-) [cytosol] + 2.4e-05 cobalt(2+) [cytosol] + 0.129799 CTP(4-) [cytosol] + 0.000674 copper(2+) [cytosol] + 0.088988 L-cysteine zwitterion [cytosol] + 0.024805 dATP(4-) [cytosol] + 0.025612 dCTP(4-) [cytosol] + 0.025612 dGTP(4-) [cytosol] + 0.024805 dTTP(4-) [cytosol] + 0.000223 enterobactin [cytosol] + 0.006388 iron(2+) [cytosol] + 0.007428 iron(3+) [cytosol] + 0.255712 L-glutamine [cytosol] + 0.255712 L-glutamate(1-) [cytosol] + 0.595297 glycine [cytosol] + 0.000223 glutathionate(1-) [cytosol] + 0.209121 GTP(4-) [cytosol] + 70.0288 H2O [cytosol] + 0.000223 ferroheme o(2-) [cytosol] + 0.092056 L-histidine zwitterion [cytosol] + 0.282306 L-isoleucine zwitterion [cytosol] + 0.18569 potassium(1+) [cytosol] + 0.437778 L-leucine zwitterion [cytosol] + 0.333448 L-lysinium(1+) [cytosol] + 3.1e-05 malonyl-CoA(5-) [cytosol] + 0.149336 L-methionine [cytosol] + 0.008253 magnesium(2+) [cytosol] + 0.000223 (6R)-5,10-methylenetetrahydrofolate(2-) [cytosol] + 0.000658 manganese(2+) [cytosol] + 7e-06 molybdate [cytosol] + 0.000223 menaquinol-8 [cytosol] + 0.001787 NAD(1-) [cytosol] + 4.5e-05 NADH(2-) [cytosol] + 0.000112 NADP(3-) [cytosol] + 0.000335 NADPH(4-) [cytosol] + 0.012379 ammonium [cytosol] + 0.000307 nickel(2+) [cytosol] + 0.044164 1,2-dihexadecanoyl-sn-glycero-3-phosphoethanolamine zwitterion [periplasm] + 0.180021 L-phenylalanine zwitterion [cytosol] + 0.000223 ferroheme b(2-) [cytosol] + 0.214798 L-proline [cytosol] + 0.03327 1,4-butanediammonium [cytosol] + 0.000223 pyridoxal 5'-phosphate(2-) [cytosol] + 0.000223 ubiquinol-8 [cytosol] + 0.000223 riboflavin [cytosol] + 0.209684 L-serine [cytosol] + 0.000223 siroheme(8-) [cytosol] + 0.004126 sulfate [cytosol] + 0.006744 spermidine(3+) [cytosol] + 9.8e-05 succinyl-CoA(5-) [cytosol] + 0.000223 (6S)-5,6,7,8-tetrahydrofolate(2-) [cytosol] + 0.000223 thiamine(1+) diphosphate(3-) [cytosol] + 0.246506 L-threonine zwitterion [cytosol] + 0.055234 L-tryptophan zwitterion [cytosol] + 0.133993 L-tyrosine [cytosol] + 5.5e-05 ditrans,polycis-undecaprenyl diphosphate(3-) [cytosol] + 0.140101 UTP(4-) [cytosol] + 0.411184 L-valine zwitterion [cytosol] + 0.000324 zinc(2+) [cytosol] → 75.3772 ADP(3-) [cytosol] + 75.3772 hydron [cytosol] + 75.3732 phosphate [cytosol] + 0.749831 diphosphate(3-) [cytosol]. Biomass reaction, no gene assigned.

Genes: EMLEAOCG_02872, EMLEAOCG_03753